Path2Models BMID000000141142: Isoquinoline alkaloid biosynthesis
Organism: Corallococcus coralloides (strain ATCC 25202 / DSM 2259 / NBRC 100086 / M2)
3 reactions and 5 genes.
The model assigns no subsystems; reactions are grouped by the KEGG pathway of their KEGG reaction, so a group may be only a fragment of its pathway. Arrows are two-way because the pipeline did not curate directions.

1. 4-(2-Aminoethyl)-1,2-benzenediol:oxygen oxidoreductase(deaminating)(flavin-containing) (MNXR222_i), EC 1.4.3.21, 1.4.3.4, 1.4.3.6, 1.4.9.2
   H2O + dopamine + dioxygen <=> 3,4-dihydroxyphenylacetaldehyde + NH4(+) + hydrogen peroxide  (intracellular)
   Genes: COCOR_00756

2. L-Tyrosine:oxygen oxidoreductase (deaminating) (MNXR14134_i), EC 1.4.3.2
   H(+) + H2O + dioxygen + L-tyrosine zwitterion <=> H(+) + NH4(+) + 3-(4-hydroxyphenyl)pyruvate + hydrogen peroxide  (intracellular)
   Genes: COCOR_00470 or COCOR_03253 or COCOR_03708 or COCOR_03904

3. L-tyrosine:2-oxoglutarate aminotransferase (MNXR32524_i), EC 2.6.1.1, 2.6.1.5, 2.6.1.57, 2.6.1.9
   2-oxoglutarate + L-tyrosine zwitterion <=> 3-(4-hydroxyphenyl)pyruvate + L-glutamate  (intracellular)
   Genes: COCOR_00470 or COCOR_03253 or COCOR_03708 or COCOR_03904